Exchange in an organism or community that the file does not name
Subsystem of 132 (SBRG/bigg_models), a genome-scale metabolic model of an organism or community that the file does not name. It holds 53 reactions and 4 genes.

- Thiosulfate + O-Acetyl-L-serine → S-Sulfo-L-cysteine + Acetate in the cytosol. O-acetyl-L-serine sulfhydrylase (EC 2.5.1.47), encoded by ECED1_2864.
- Hydrogen peroxide + 2 Reduced glutathione → 2 H2O + Oxidized glutathione in the cytosol. GSHPO, encoded by ECED1_1912.
- Malonate semialdehyde + NAD+ + CoA → CO2 + NADH + Acetyl-CoA in the cytosol. Methylmalonate-semialdehyde dehydrogenase (malonic semialdehyde) (EC 1.2.1, 1.2.1.18, 1.2.1.27), encoded by ECED1_0300.
- Agmatine [periplasm] + Putrescine [cytosol] ⇌ Putrescine [periplasm] + Agmatine [cytosol]. Agmatine/putrescine antiporter (periplasm), encoded by ECED1_0568.
- Iron → fe_e in the extracellular. EX_fe(e), no gene assigned.
Boundary reactions, extracellular, leaves the system: 4-Hydroxyphenylacetate; 4-Aminobenzoate; cis-Aconitate; tricarballylate; Ferrioxamine-B; Trithionate; 4-Hydroxy-L-threonine; Ferrioxamine-E; Phosphoenolpyruvate; 2-3-dihydroxybenzoylserine trimer; Tetrathionate; Salmochelin-S4; D-Tagatose; Oxaloacetate; Salmochelin-S2-Fe-III; Ferrioxamine-E-fe; L-Cystine; 2-3-dihydroxybenzoylserine trimer-Fe-III; 2-Deoxy-D-ribose; Ferrioxamine-B-fe; Salmochelin-S4-Fe-III; D-Glycerate-2-phosphate; Formamide; Membrane LPS mixture; Salmochelin-SX; 2-Aminoethylphosphonate; Isocitrate; O-antigen-x20-core-oligosaccharide-lipid-A; residual-atoms-of-reaction-DMBZIDSYN; Salmochelin-S2; N-Ribosylnicotinamide; Aminoimidazole-riboside; 1-deoxy-D-xylulose; 3-Phospho-D-glycerate; Undecaprenyl diphosphate galactose-rhamnose-mannose-abequose; Ferrioxamine-G-fe; Undecaprenyl diphosphate galactose-rhamnose-mannose-abequose-acetyl; L-gulonate; Ferrioxamine-G; Diacetyl; (R,R)-2,3-Butanediol; 1,3-Propanediol; Ribitol; cellobiose; Benzoate; D-Arabitol; KO-KDO-LIPID A.
Boundary reactions, extracellular, closed by default: Chitobiose.

Genes: ECED1_2864, ECED1_1912, ECED1_0300, ECED1_0568